Glycine, serine, alanine, and threonine metabolism in Listeria monocytogenes
Subsystem of Listeria_monocytogenes_SLCC_7179 (opencobra/cobratoolbox), a genome-scale metabolic model of Listeria monocytogenes. It holds 19 reactions and 19 genes.

1. L-2-amino-3-oxobutanoate decarboxylation (spontaneous) (AOBUTDs), EC 1.1.1.381
   L-2-amino-3-oxobutanoic acid + proton → ammonioacetone + carbon dioxide  (cytosol)

2. aspartate kinase, irreversible (ASPKi)
   L-aspartate(1-) + ATP → 4-Phospho-L-aspartate + ADP  (cytosol)
   Genes: 879090.7.peg.1207 or 879090.7.peg.1410 or 879090.7.peg.2293

3. aspartate-semialdehyde dehydrogenase (ASAD), EC 1.2.1.11
   L-Aspartate 4-semialdehyde + Nicotinamide adenine dinucleotide phosphate + hydrogenphosphate ⇌ 4-Phospho-L-aspartate + proton + Nicotinamide adenine dinucleotide phosphate - reduced  (cytosol)
   Genes: 879090.7.peg.1411

4. glycerate dehydrogenase (GLYD)
   proton + 3-hydroxypyruvate + Nicotinamide adenine dinucleotide - reduced ⇌ D-glycerate + Nicotinamide adenine dinucleotide  (cytosol)
   Genes: 879090.7.peg.83

5. Glycerate dehydrogenase (NADP) (GLYDy)
   proton + 3-hydroxypyruvate + Nicotinamide adenine dinucleotide phosphate - reduced ⇌ D-glycerate + Nicotinamide adenine dinucleotide phosphate  (cytosol)
   Genes: 879090.7.peg.83

6. homoserine dehydrogenase (NADH) (HSDx)
   L-homoserine + Nicotinamide adenine dinucleotide ⇌ L-Aspartate 4-semialdehyde + proton + Nicotinamide adenine dinucleotide - reduced  (cytosol)
   Genes: 879090.7.peg.2466

7. homoserine dehydrogenase (NADPH) (HSDy), EC 1.1.1.3
   L-homoserine + Nicotinamide adenine dinucleotide phosphate ⇌ L-Aspartate 4-semialdehyde + proton + Nicotinamide adenine dinucleotide phosphate - reduced  (cytosol)
   Genes: 879090.7.peg.2466

8. homoserine kinase (HSK), EC 2.7.1.39
   ATP + L-homoserine → ADP + proton + O-phosphonato-L-homoserine(2-)  (cytosol)
   Genes: 879090.7.peg.188 or 879090.7.peg.2464

9. Threonine Synthase (THRS), EC 4.2.3.1
   Water + O-phosphonato-L-homoserine(2-) → hydrogenphosphate + L-threonine  (cytosol)
   Genes: 879090.7.peg.2465

10. Threonine aldolase (THRAi)
   L-threonine → acetaldehyde + Glycine  (cytosol)
   Genes: 879090.7.peg.302

11. glycine-cleavage complex (GCCa), EC 1.4.4.2
   Glycine + proton + Lipoylprotein → S-Aminomethyldihydrolipoylprotein + carbon dioxide  (cytosol)
   Genes: 879090.7.peg.1323 or 879090.7.peg.1324

12. glycine cleavage complex (GCCb), EC 2.1.2.10
   S-Aminomethyldihydrolipoylprotein + 5,6,7,8-Tetrahydrofolate → Dihydrolipolprotein + 5,10-Methylenetetrahydrofolate + Ammonium  (cytosol)
   Genes: 879090.7.peg.2340 and 879090.7.peg.1322

13. glycine-cleavage complex (GCCc), EC 1.8.1.4
   Dihydrolipolprotein + Nicotinamide adenine dinucleotide → proton + Lipoylprotein + Nicotinamide adenine dinucleotide - reduced  (cytosol)
   Genes: (879090.7.peg.2340 and 879090.7.peg.1323 and 879090.7.peg.1324) or (879090.7.peg.2340)

14. Glycine Hydroxymethyltransferase, Reversible (GHMT2r), EC 2.1.2.1
   L-serine + 5,6,7,8-Tetrahydrofolate ⇌ Glycine + Water + 5,10-Methylenetetrahydrofolate  (cytosol)
   Genes: 879090.7.peg.2457

15. L-Threonine Deaminase (THRD_L), EC 4.3.1.19
   L-threonine → 2-Oxobutanoate + Ammonium  (cytosol)
   Genes: 879090.7.peg.1968

16. 3-Phospho-D-glycerateNAD+ 2-oxidoreductase (PGCDr)
   3-Phospho-D-glycerate + Nicotinamide adenine dinucleotide ⇌ 3-phosphonatooxypyruvate(3-) + proton + Nicotinamide adenine dinucleotide - reduced  (cytosol)
   Genes: 879090.7.peg.2809

17. Phosphoserine Transaminase (PSERT), EC 2.6.1.52
   3-phosphonatooxypyruvate(3-) + L-glutamate(1-) → 2-Oxoglutarate + O-Phospho-L-serine  (cytosol)
   Genes: 879090.7.peg.2810

18. Phosphoserine Phosphatase (L-Serine) (PSP_L), EC 3.1.3.3
   Water + O-Phospho-L-serine → hydrogenphosphate + L-serine  (cytosol)
   Genes: 879090.7.peg.878

19. phosphoserine phosphatase (d_Serine) (PSP_D), EC 3.1.3.3
   Water + D-O-Phosphoserine → hydrogenphosphate + D-serine  (cytosol)
   Genes: 879090.7.peg.878

Genes: 879090.7.peg.1411, 879090.7.peg.1207, 879090.7.peg.1410, 879090.7.peg.2293, 879090.7.peg.1323, 879090.7.peg.1324, 879090.7.peg.2340, 879090.7.peg.1322, 879090.7.peg.2457, 879090.7.peg.83, 879090.7.peg.2466, 879090.7.peg.188, 879090.7.peg.2464, 879090.7.peg.2809, 879090.7.peg.2810, 879090.7.peg.878, 879090.7.peg.302, 879090.7.peg.1968, 879090.7.peg.2465